Mismatch repair - Dyella sp. M7H15-1
KEGG pathway dye03430
Organism: Dyella sp. M7H15-1 (Prokaryotes > Bacteria > other Gammaproteobacteria > Dyella)
The steps and any description are KEGG's general ones. This genome's genes are matched to them by orthology.
Class: Genetic Information Processing > Replication and repair

[Genes]
* mutS (EO087_03955): DNA mismatch repair protein MutS [K03555]
* mutL (EO087_02370): DNA mismatch repair endonuclease MutL [K03572]
* EO087_00710: ATP-dependent helicase [K03657; EC 5.6.2.4]
* EO087_11435: DNA helicase II [K03657; EC 5.6.2.4]
* EO087_16055: exodeoxyribonuclease I [K01141; EC 3.1.11.1]
* EO087_14700: exodeoxyribonuclease VII large subunit [K03601; EC 3.1.11.6]
* EO087_05685: exodeoxyribonuclease VII small subunit [K03602; EC 3.1.11.6]
* recJ (EO087_00795): single-stranded-DNA-specific exonuclease RecJ [K07462; EC 3.1.-.-]
* ssb (EO087_08765): single-stranded DNA-binding protein [K03111]
* EO087_05560: DNA polymerase III subunit alpha [K02337; EC 2.7.7.7]
* dnaN (EO087_11755): DNA polymerase III subunit beta [K02338; EC 2.7.7.7]
* EO087_07765: DNA polymerase III subunit gamma/tau [K02343; EC 2.7.7.7]
* holA (EO087_09825): DNA polymerase III subunit delta [K02340; EC 2.7.7.7]
* holB (EO087_07665): DNA polymerase III subunit delta' [K02341; EC 2.7.7.7]
* EO087_06630: DNA polymerase III subunit epsilon [K02342; EC 2.7.7.7]
* EO087_09935: DNA polymerase III subunit chi [K02339; EC 2.7.7.7]
* ligA (EO087_00870): NAD-dependent DNA ligase LigA [K01972; EC 6.5.1.2]
